# Cardiolipin Biosynthesis CL(16:1(9Z)/20:4(5Z,8Z,11Z,14Z)/22:6(4Z,7Z,10Z,13Z,16Z,19Z)/18:0) (SMP0285464)

Organism: Mus musculus
Category: Metabolite Pathway / Metabolic

## Summary
Cardiolipin (CL) is an important component of the inner mitochondrial membrane where it constitutes about 20% of the total lipid composition. It is essential for the optimal function of numerous enzymes that are involved in mitochondrial energy metabolism (Wikipedia). Cardiolipin biosynthesis occurs mainly in the mitochondria, but there also exists an alternative synthesis route for CDP-diacylglycerol that takes place in the endoplasmic reticulum. This second route may supplement this pathway. All membrane-localized enzymes are coloured dark green in the image. First, dihydroxyacetone phosphate (or glycerone phosphate) from glycolysis is used by the cytosolic enzyme glycerol-3-phosphate dehydrogenase [NAD(+)] to synthesize sn-glycerol 3-phosphate. Second, the mitochondrial outer membrane enzyme glycerol-3-phosphate acyltransferase esterifies an acyl-group to the sn-1 position of sn-glycerol 3-phosphate to form 1-acyl-sn-glycerol 3-phosphate (lysophosphatidic acid or LPA). Third, the enzyme 1-acyl-sn-glycerol-3-phosphate acyltransferase converts LPA into phosphatidic acid (PA or 1,2-diacyl-sn-glycerol 3-phosphate) by esterifying an acyl-group to the sn-2 position of the glycerol backbone. PA is then transferred to the inner mitochondrial membrane to continue cardiolipin synthesis. Fourth, magnesium-dependent phosphatidate cytidylyltransferase catalyzes the conversion of PA into CDP-diacylglycerol. Fifth, CDP-diacylglycerol--glycerol-3-phosphate 3-phosphatidyltransferase synthesizes phosphatidylglycerophosphate (PGP). Sixth, phosphatidylglycerophosphatase and protein-tyrosine phosphatase dephosphorylates PGP to form phosphatidylglycerol (PG). Last, cardiolipin synthase catalyzes the synthesis of cardiolipin by transferring a phosphatidyl group from a second CDP-diacylglycerol to PG. It requires a divalent metal cation cofactor.

## Reactions among these elements
1. Dihydroxyacetone phosphate + NADH => Glycerol 3-phosphate + NAD; catalysed by Glycerol-3-phosphate dehydrogenase [NAD(+)], cytoplasmic (Gpd1)
2. LysoPA(16:1(9Z)/0:0) + Arachidonyl-CoA => PA(16:1(9Z)/20:4(5Z,8Z,11Z,14Z)) + Coenzyme A; catalysed by 1-Acyl-sn-glycerol-3-phosphate acyltransferase epsilon (Agpat5)
3. Cytidine triphosphate + PA(16:1(9Z)/20:4(5Z,8Z,11Z,14Z)) => Pyrophosphate + CDP-DG(16:1(9Z)/20:4(5Z,8Z,11Z,14Z)); catalysed by Phosphatidate cytidylyltransferase 2 (Cds2)
4. CDP-DG(16:1(9Z)/20:4(5Z,8Z,11Z,14Z)) + Glycerol 3-phosphate => PGP(16:1(9Z)/20:4(5Z,8Z,11Z,14Z)) + Cytidine monophosphate; catalysed by CDP-diacylglycerol--glycerol-3-phosphate 3-phosphatidyltransferase, mitochondrial (Pgs1)

## Proteins
Glycerol-3-phosphate dehydrogenase [NAD(+)], cytoplasmic (Gpd1, P13707); Glycerol-3-phosphate dehydrogenase [NAD(+)], cytoplasmic (Gpd1, Q5DTS5); 1-Acyl-sn-glycerol-3-phosphate acyltransferase epsilon (Agpat5, Q9D1E8); 1-acyl-sn-glycerol-3-phosphate acyltransferase epsilon (Agpat5, Q8CGN6); Phosphatidate cytidylyltransferase 2 (Cds2, Q99L43); Phosphatidate cytidylyltransferase 2 (Cds2, Q6NSU1); CDP-diacylglycerol--glycerol-3-phosphate 3-phosphatidyltransferase, mitochondrial (Pgs1, Q8BHF7); CDP-diacylglycerol--glycerol-3-phosphate 3-phosphatidyltransferase, mitochondrial (Pgs1, Q8R4R7); Phosphatidylglycerophosphatase and protein-tyrosine phosphatase 1 (Ptpmt1, Q66GT5); Phosphatidylglycerophosphatase and protein-tyrosine phosphatase 1 (Ptpmt1, Q9D622); Glycerol-3-phosphate acyltransferase; Cardiolipin synthase

## Genes in the diagram
Gpam, Crls1

## Metabolites
Arachidonyl-CoA; CDP-DG(16:1(9Z)/20:4(5Z,8Z,11Z,14Z)); CDP-DG(22:6(4Z,7Z,10Z,13Z,16Z,19Z)/18:0); Coenzyme A; Cytidine monophosphate; Cytidine triphosphate; Dihydroxyacetone phosphate; Glycerol 3-phosphate; Hydrogen Ion; LysoPA(16:1(9Z)/0:0); NAD; NADH; PA(16:1(9Z)/20:4(5Z,8Z,11Z,14Z)); PG(16:0/16:0); PGP(16:1(9Z)/20:4(5Z,8Z,11Z,14Z)); Phosphate; Pyrophosphate; Water

## References
PMID 3027100, PMID 3755721, PMID 3015943, PMID 1721057, PMID 16682971, PMID 16141072